Metabolic pathways - Leptospira borgpetersenii L550 (part 2 of 6)
KEGG pathway lbl01100
Organism: Leptospira borgpetersenii L550 (Prokaryotes > Bacteria > Spirochaetota > Leptospira)
Projected from a reference pathway through KEGG orthologs, so not all of it need apply to this organism.

Biotin biosynthesis, pimeloyl-ACP/CoA => biotin (module M00123, complete in this genome)
1) Pimeloyl-[acyl-carrier protein] <=> 8-Amino-7-oxononanoate. Pimeloyl-[acyl-carrier protein] + L-Alanine <=> 8-Amino-7-oxononanoate + Acyl-carrier protein + CO2 (R10124, EC 2.3.1.47). Catalysed by 8-amino-7-oxononanoate synthase: bioF (LBL_1411).
2) New starting compound: Pimeloyl-CoA <=> 8-Amino-7-oxononanoate. Pimeloyl-CoA + L-Alanine <=> 8-Amino-7-oxononanoate + CoA + CO2 (R03210, EC 2.3.1.47). Catalysed by 8-amino-7-oxononanoate synthase: bioF.
3) 8-Amino-7-oxononanoate <=> 7,8-Diaminononanoate. S-Adenosyl-L-methionine + 8-Amino-7-oxononanoate <=> S-Adenosyl-4-methylthio-2-oxobutanoate + 7,8-Diaminononanoate (R03231, EC 2.6.1.62). Catalysed by adenosylmethionine---8-amino-7-oxononanoate aminotransferase: bioA (LBL_1413).
4) 7,8-Diaminononanoate <=> Dethiobiotin. ATP + 7,8-Diaminononanoate + CO2 <=> ADP + Orthophosphate + Dethiobiotin (R03182, EC 6.3.3.3). Catalysed by dethiobiotin synthetase: bioD (LBL_1412).
5) Dethiobiotin <=> Biotin. Dethiobiotin + Sulfur donor + 2 S-Adenosyl-L-methionine + 2 e- + 2 H+ <=> Biotin + 2 L-Methionine + 2 5'-Deoxyadenosine (R01078, EC 2.8.1.6). Catalysed by biotin synthase: bioB (LBL_1414).

GDP-D-Rha4N biosynthesis, Fru-6P => GDP-D-Rha4N (module M01006, complete in this genome)
1) D-Fructose 6-phosphate <=> D-Mannose 6-phosphate. D-Mannose 6-phosphate <=> D-Fructose 6-phosphate (R00772, EC 5.3.1.8). Catalysed by mannose-6-phosphate isomerase: manA (LBL_2429).
2) D-Mannose 6-phosphate <=> D-Mannose 1-phosphate (R01818, EC 5.4.2.8). Catalysed by phosphomannomutase: manB-1 (LBL_2710).
3) D-Mannose 1-phosphate <=> GDP-mannose. GTP + D-Mannose 1-phosphate <=> Diphosphate + GDP-mannose (R00885, EC 2.7.7.13). Catalysed by mannose-1-phosphate guanylyltransferase: manC (LBL_1919).
4) GDP-mannose <=> GDP-4-dehydro-6-deoxy-D-mannose. GDP-mannose <=> GDP-4-dehydro-6-deoxy-D-mannose + H2O (R00888, EC 4.2.1.47). Catalysed by GDPmannose 4,6-dehydratase: gmd (LBL_2667).
5) GDP-4-dehydro-6-deoxy-D-mannose <=> GDP-4-amino-4,6-dideoxy-alpha-D-mannose. GDP-4-amino-4,6-dideoxy-alpha-D-mannose + 2-Oxoglutarate <=> GDP-4-dehydro-6-deoxy-D-mannose + L-Glutamate (R10460, EC 2.6.1.102). Catalysed by perosamine synthetase: LBL_1175.

Adenine ribonucleotide biosynthesis, IMP => ADP,ATP (module M00049, complete in this genome)
1) IMP <=> N6-(1,2-Dicarboxyethyl)-AMP. GTP + IMP + L-Aspartate <=> GDP + Orthophosphate + N6-(1,2-Dicarboxyethyl)-AMP (R01135, EC 6.3.4.4). Catalysed by adenylosuccinate synthase: LBL_0387.
2) N6-(1,2-Dicarboxyethyl)-AMP <=> AMP. N6-(1,2-Dicarboxyethyl)-AMP <=> Fumarate + AMP (R01083, EC 4.3.2.2). Catalysed by adenylosuccinate lyase: purB.
3) AMP <=> ADP. ATP + AMP <=> 2 ADP (R00127, EC 2.7.4.3). Catalysed by adenylate kinase: adk-1 (LBL_0434), adk (LBL_0474).
4) ADP <=> ATP. ATP + NDP <=> ADP + Nucleoside triphosphate (R00331, EC 2.7.4.6). Catalysed by nucleoside-diphosphate kinase: ndk.

Coenzyme A biosynthesis, pantothenate => CoA (module M00120, complete in this genome)
1) Pantothenate <=> D-4'-Phosphopantothenate. ATP + Pantothenate <=> ADP + D-4'-Phosphopantothenate (R03018, EC 2.7.1.33). Catalysed by type III pantothenate kinase: LBL_2588.
2) D-4'-Phosphopantothenate <=> (R)-4'-Phosphopantothenoyl-L-cysteine. CTP + D-4'-Phosphopantothenate + L-Cysteine <=> CMP + Diphosphate + (R)-4'-Phosphopantothenoyl-L-cysteine (R04231, EC 6.3.2.5). Catalysed by phosphopantothenate---cysteine ligase (CTP): coaB (LBL_2686).
3) (R)-4'-Phosphopantothenoyl-L-cysteine <=> Pantetheine 4'-phosphate. (R)-4'-Phosphopantothenoyl-L-cysteine <=> Pantetheine 4'-phosphate + CO2 (R03269, EC 4.1.1.36). Catalysed by phosphopantothenoylcysteine decarboxylase: coaC (LBL_2685).
4) Pantetheine 4'-phosphate <=> Dephospho-CoA. ATP + Pantetheine 4'-phosphate <=> Diphosphate + Dephospho-CoA (R03035, EC 2.7.7.3). Catalysed by pantetheine-phosphate adenylyltransferase: coaD (LBL_0179).
5) Dephospho-CoA <=> CoA. ATP + Dephospho-CoA <=> ADP + CoA (R00130, EC 2.7.1.24). Catalysed by dephospho-CoA kinase: coaE (LBL_2426).

Isoleucine biosynthesis, pyruvate => 2-oxobutanoate (module M00535, complete in this genome)
1) Pyruvate <=> (R)-2-Methylmalate. Acetyl-CoA + Pyruvate + H2O <=> (R)-2-Methylmalate + CoA (R07399, EC 2.3.3.21). Catalysed by (R)-citramalate synthase: leuA-3 (LBL_1505).
2) (R)-2-Methylmalate <=> 2-Methylmaleate. (R)-2-Methylmalate <=> 2-Methylmaleate + H2O (R03896, EC 4.2.1.35). Catalysed by 3-isopropylmalate/(R)-2-methylmalate dehydratase large subunit: leuC (LBL_1371); 3-isopropylmalate/(R)-2-methylmalate dehydratase small subunit: leuD (LBL_1372).
3) 2-Methylmaleate <=> D-erythro-3-Methylmalate. 2-Methylmaleate + H2O <=> D-erythro-3-Methylmalate (R03898, EC 4.2.1.35). Catalysed by 3-isopropylmalate/(R)-2-methylmalate dehydratase large subunit: leuC; 3-isopropylmalate/(R)-2-methylmalate dehydratase small subunit: leuD.
4) D-erythro-3-Methylmalate <=> 2-Oxobutanoate. 2-Oxobutanoate + CO2 + NADH + H+ <=> D-erythro-3-Methylmalate + NAD+ (R00994, EC 1.1.1.85). Catalysed by 3-isopropylmalate dehydrogenase: leuB-1 (LBL_1421).

Glycine cleavage system (module M00621, complete in this genome)
1) Glycine + Lipoylprotein <=> [Protein]-S8-aminomethyldihydrolipoyllysine + CO2 (R03425, EC 1.4.4.2). Catalysed by glycine cleavage system P protein (glycine dehydrogenase): gcvP (LBL_0338).
2) [Protein]-S8-aminomethyldihydrolipoyllysine + Tetrahydrofolate <=> Dihydrolipoylprotein + 5,10-Methylenetetrahydrofolate + Ammonia (R04125, EC 2.1.2.10). Catalysed by glycine cleavage system T protein (aminomethyltransferase): gcvT (LBL_0340).
3) Dihydrolipoylprotein <=> Lipoylprotein. Dihydrolipoylprotein + NAD+ <=> Lipoylprotein + NADH + H+ (R03815, EC 1.8.1.4). Catalysed by dihydrolipoyl dehydrogenase: lpdA-2, lpdA-1.
4) From the substrate of step 2: Glycine + Tetrahydrofolate <=> Ammonia + 5,10-Methylenetetrahydrofolate. Glycine + Tetrahydrofolate + NAD+ <=> 5,10-Methylenetetrahydrofolate + Ammonia + CO2 + NADH + H+ (R01221, EC 1.4.1.27). Catalysed by glycine cleavage system P protein (glycine dehydrogenase): gcvP; dihydrolipoyl dehydrogenase: lpdA-2, lpdA-1; glycine cleavage system T protein (aminomethyltransferase): gcvT; glycine cleavage system H protein: gcvH (LBL_0339).

Leucine biosynthesis, 2-oxoisovalerate => 2-oxoisocaproate (module M00432, complete in this genome)
1) 3-Methyl-2-oxobutanoic acid + Acetyl-CoA <=> alpha-Isopropylmalate. alpha-Isopropylmalate + CoA <=> Acetyl-CoA + 3-Methyl-2-oxobutanoic acid + H2O (R01213, EC 2.3.3.13). Catalysed by 2-isopropylmalate synthase: leuA-1 (LBL_0786), leuA-2 (LBL_1587).
2) alpha-Isopropylmalate => (2R,3S)-3-Isopropylmalate. alpha-Isopropylmalate <=> 2-Isopropylmaleate + H2O (R03968, EC 4.2.1.33). Catalysed by 3-isopropylmalate/(R)-2-methylmalate dehydratase large subunit: leuC; 3-isopropylmalate/(R)-2-methylmalate dehydratase small subunit: leuD. Then: (2R,3S)-3-Isopropylmalate <=> 2-Isopropylmaleate + H2O (R04001, EC 4.2.1.33). Catalysed by 3-isopropylmalate/(R)-2-methylmalate dehydratase large subunit: leuC; 3-isopropylmalate/(R)-2-methylmalate dehydratase small subunit: leuD.
3) (2R,3S)-3-Isopropylmalate <=> 4-Methyl-2-oxopentanoate. (2R,3S)-3-Isopropylmalate + NAD+ <=> (2S)-2-Isopropyl-3-oxosuccinate + NADH + H+ (R04426, EC 1.1.1.85). Catalysed by 3-isopropylmalate dehydrogenase: leuB-1. Then: 4-Methyl-2-oxopentanoate + CO2 <=> (2S)-2-Isopropyl-3-oxosuccinate (R01652). Non-enzymatic.

dTDP-L-Rha biosynthesis, Glc-1P => dTDP-L-Rha (module M00793, complete in this genome)
1) D-Glucose 1-phosphate <=> dTDP-glucose. dTTP + D-Glucose 1-phosphate <=> Diphosphate + dTDP-glucose (R02328, EC 2.7.7.24). Catalysed by glucose-1-phosphate thymidylyltransferase: rmlA (LBL_1238), LBL_2708.
2) dTDP-glucose <=> dTDP-4-oxo-6-deoxy-D-glucose. dTDP-glucose <=> dTDP-4-oxo-6-deoxy-D-glucose + H2O (R06513, EC 4.2.1.46). Catalysed by dTDP-glucose 4,6-dehydratase: rmlB (LBL_1237).
3) dTDP-4-oxo-6-deoxy-D-glucose <=> dTDP-4-dehydro-beta-L-rhamnose (R06514, EC 5.1.3.13). Catalysed by dTDP-4-dehydrorhamnose 3,5-epimerase: rmlC (LBL_1235).
4) dTDP-4-dehydro-beta-L-rhamnose <=> dTDP-L-rhamnose. dTDP-L-rhamnose + NADP+ <=> dTDP-4-dehydro-beta-L-rhamnose + NADPH + H+ (R02777, EC 1.1.1.133). Catalysed by dTDP-4-dehydrorhamnose reductase: LBL_1217, rmlD (LBL_1236).

Lipoic acid biosynthesis, plants and bacteria, octanoyl-ACP => dihydrolipoyl-E2/H (module M00881, complete in this genome)
1) Octanoyl-[acp] <=> [Lipoyl-carrier protein E2]-N6-octanoyl-L-lysine. Octanoyl-[acp] + Lipoyl-carrier protein E2 <=> [Lipoyl-carrier protein E2]-N6-octanoyl-L-lysine + Acyl-carrier protein (R12427, EC 2.3.1.181). Catalysed by lipoyl(octanoyl) transferase: lipB (LBL_1287).
2) [Lipoyl-carrier protein E2]-N6-octanoyl-L-lysine <=> Enzyme N6-(dihydrolipoyl)lysine. [Lipoyl-carrier protein E2]-N6-octanoyl-L-lysine + [Fe-S] cluster scaffold protein carrying a [4Fe-4S]2+ cluster + 2 S-Adenosyl-L-methionine + 2 Reduced [2Fe-2S] ferredoxin + 8 H+ <=> Enzyme N6-(dihydrolipoyl)lysine + [Fe-S] cluster scaffold protein + 2 Hydrogen sulfide + 4 Fe2+ + 2 L-Methionine + 2 5'-Deoxyadenosine + 2 Oxidized [2Fe-2S] ferredoxin (R12423, EC 2.8.1.8). Catalysed by lipoyl synthase: lipA (LBL_1547).
3) From the substrate of step 1: Octanoyl-[acp] <=> [Glycine cleavage system H]-N6-octanoyl-L-lysine. Octanoyl-[acp] + Glycine cleavage system H <=> [Glycine cleavage system H]-N6-octanoyl-L-lysine + Acyl-carrier protein (R12428, EC 2.3.1.181). Catalysed by lipoyl(octanoyl) transferase: lipB.
4) [Glycine cleavage system H]-N6-octanoyl-L-lysine <=> Dihydrolipoylprotein. [Glycine cleavage system H]-N6-octanoyl-L-lysine + [Fe-S] cluster scaffold protein carrying a [4Fe-4S]2+ cluster + 2 S-Adenosyl-L-methionine + 2 Reduced [2Fe-2S] ferredoxin + 8 H+ <=> Dihydrolipoylprotein + [Fe-S] cluster scaffold protein + 2 Hydrogen sulfide + 4 Fe2+ + 2 L-Methionine + 2 5'-Deoxyadenosine + 2 Oxidized [2Fe-2S] ferredoxin (R12424, EC 2.8.1.8). Catalysed by lipoyl synthase: lipA.

Thiamine salvage pathway, HMP/HET => TMP (module M00899, complete in this genome)
1) 5-(2-Hydroxyethyl)-4-methylthiazole <=> 4-Methyl-5-(2-phosphooxyethyl)thiazole. ATP + 5-(2-Hydroxyethyl)-4-methylthiazole <=> ADP + 4-Methyl-5-(2-phosphooxyethyl)thiazole (R04448, EC 2.7.1.50). Catalysed by hydroxyethylthiazole kinase: LBL_2553.
2) New starting compound: 4-Amino-5-hydroxymethyl-2-methylpyrimidine <=> 4-Amino-2-methyl-5-(phosphooxymethyl)pyrimidine. ATP + 4-Amino-5-hydroxymethyl-2-methylpyrimidine <=> ADP + 4-Amino-2-methyl-5-(phosphooxymethyl)pyrimidine (R03471, EC 2.7.1.49). Catalysed by hydroxymethylpyrimidine/phosphomethylpyrimidine kinase: thiD (LBL_2961).
3) 4-Amino-2-methyl-5-(phosphooxymethyl)pyrimidine <=> 4-Amino-5-hydroxymethyl-2-methylpyrimidine diphosphate. ATP + 4-Amino-2-methyl-5-(phosphooxymethyl)pyrimidine <=> ADP + 4-Amino-5-hydroxymethyl-2-methylpyrimidine diphosphate (R04509, EC 2.7.4.7). Catalysed by hydroxymethylpyrimidine/phosphomethylpyrimidine kinase: thiD.
4) 4-Amino-5-hydroxymethyl-2-methylpyrimidine diphosphate + 4-Methyl-5-(2-phosphooxyethyl)thiazole <=> Thiamin monophosphate. 4-Amino-5-hydroxymethyl-2-methylpyrimidine diphosphate + 4-Methyl-5-(2-phosphooxyethyl)thiazole <=> Diphosphate + Thiamin monophosphate (R03223, EC 2.5.1.3). Catalysed by thiamine-phosphate pyrophosphorylase: thiE (LBL_1750).

Serine biosynthesis, glycerate-3P => serine (module M00020, complete in this genome)
1) 3-Phospho-D-glycerate <=> 3-Phosphonooxypyruvate. 3-Phospho-D-glycerate + NAD+ <=> 3-Phosphonooxypyruvate + NADH + H+ (R01513, EC 1.1.1.95). Catalysed by D-3-phosphoglycerate dehydrogenase / 2-oxoglutarate reductase: LBL_1720.
2) 3-Phosphonooxypyruvate <=> O-Phospho-L-serine. O-Phospho-L-serine + 2-Oxoglutarate <=> 3-Phosphonooxypyruvate + L-Glutamate (R04173, EC 2.6.1.52). Catalysed by phosphoserine aminotransferase: serC (LBL_0318).
3) O-Phospho-L-serine <=> L-Serine. O-Phospho-L-serine + H2O <=> L-Serine + Orthophosphate (R00582, EC 3.1.3.3). Catalysed by phosphoserine phosphatase: serB (LBL_1416).

Proline biosynthesis, glutamate => proline (module M00015, complete in this genome)
1) L-Glutamate <=> L-Glutamyl 5-phosphate. ATP + L-Glutamate <=> ADP + L-Glutamyl 5-phosphate (R00239, EC 2.7.2.11). Catalysed by glutamate 5-kinase: proB (LBL_0620).
2) L-Glutamyl 5-phosphate <=> L-Glutamate 5-semialdehyde. L-Glutamate 5-semialdehyde + Orthophosphate + NADP+ <=> L-Glutamyl 5-phosphate + NADPH + H+ (R03313, EC 1.2.1.41). Catalysed by glutamate-5-semialdehyde dehydrogenase: proA (LBL_0619).
3) L-Glutamate 5-semialdehyde <=> (S)-1-Pyrroline-5-carboxylate. L-Glutamate 5-semialdehyde <=> (S)-1-Pyrroline-5-carboxylate + H2O (R03314). Non-enzymatic.
4) (S)-1-Pyrroline-5-carboxylate <=> L-Proline. L-Proline + NADP+ <=> (S)-1-Pyrroline-5-carboxylate + NADPH + H+ (R01251, EC 1.5.1.2). Catalysed by pyrroline-5-carboxylate reductase: proC (LBL_2052).

UDP-Glc biosynthesis, Glc => UDP-Glc (module M00549, complete in this genome)
1) alpha-D-Glucose <=> alpha-D-Glucose 6-phosphate. Reaction R01786 (LBL_2167), as in step 1 of module M00001.
2) alpha-D-Glucose 6-phosphate <=> D-Glucose 1-phosphate. D-Glucose 1-phosphate <=> alpha-D-Glucose 6-phosphate (R00959, EC 5.4.2.2). Catalysed by phosphoglucomutase: manB-2 (LBL_1423).
3) D-Glucose 1-phosphate <=> UDP-glucose. UTP + D-Glucose 1-phosphate <=> Diphosphate + UDP-glucose (R00289, EC 2.7.7.9). Catalysed by UTP--glucose-1-phosphate uridylyltransferase: LBL_4129.

Phosphatidylethanolamine (PE) biosynthesis, PA => PS => PE (module M00093, complete in this genome)
1) Phosphatidate <=> CDP-diacylglycerol. CTP + Phosphatidate <=> Diphosphate + CDP-diacylglycerol (R01799, EC 2.7.7.41). Catalysed by phosphatidate cytidylyltransferase: cdsA (LBL_0924).
2) CDP-diacylglycerol <=> Phosphatidylserine. CDP-diacylglycerol + L-Serine <=> CMP + Phosphatidylserine (R01800, EC 2.7.8.8). Catalysed by CDP-diacylglycerol---serine O-phosphatidyltransferase: pssA (LBL_1067).
3) Phosphatidylserine <=> Phosphatidylethanolamine. Phosphatidylserine <=> Phosphatidylethanolamine + CO2 (R02055, EC 4.1.1.65). Catalysed by phosphatidylserine decarboxylase: LBL_1850.

Arginine biosynthesis, ornithine => arginine (module M00844, complete in this genome)
1) Carbamoyl phosphate + L-Ornithine <=> L-Citrulline. Carbamoyl phosphate + L-Ornithine <=> Orthophosphate + L-Citrulline (R01398, EC 2.1.3.3). Catalysed by ornithine carbamoyltransferase: argF (LBL_1028).
2) L-Citrulline + L-Aspartate <=> N-(L-Arginino)succinate. ATP + L-Citrulline + L-Aspartate <=> AMP + Diphosphate + N-(L-Arginino)succinate (R01954, EC 6.3.4.5). Catalysed by argininosuccinate synthase: argG (LBL_0178).
3) N-(L-Arginino)succinate <=> L-Arginine + Fumarate. N-(L-Arginino)succinate <=> Fumarate + L-Arginine (R01086, EC 4.3.2.1). Catalysed by argininosuccinate lyase: argH (LBL_1352).

GDP-D-Rha biosynthesis, GDP-Man => GDP-D-Rha (module M01018, complete in this genome)
1) GDP-mannose <=> GDP-4-dehydro-6-deoxy-D-mannose. Reaction R00888 (gmd), as in step 4 of module M01006.
2) GDP-4-dehydro-6-deoxy-D-mannose <=> GDP-6-deoxy-D-mannose. GDP-6-deoxy-D-mannose + NAD+ <=> GDP-4-dehydro-6-deoxy-D-mannose + NADH + H+ (R03397, EC 1.1.1.281). Catalysed by GDP-4-dehydro-6-deoxy-D-mannose reductase: LBL_1216, LBL_2913. Alternatively: GDP-6-deoxy-D-mannose + NADP+ <=> GDP-4-dehydro-6-deoxy-D-mannose + NADPH + H+ (R03399, EC 1.1.1.281). Catalysed by GDP-4-dehydro-6-deoxy-D-mannose reductase: LBL_1216, LBL_2913.

Cysteine biosynthesis, serine => cysteine (module M00021, complete in this genome)
1) L-Serine <=> O-Acetyl-L-serine. L-Serine + Acetyl-CoA <=> O-Acetyl-L-serine + CoA (R00586, EC 2.3.1.30). Catalysed by serine O-acetyltransferase: cysE (LBL_3007).
2) O-Acetyl-L-serine + Hydrogen sulfide <=> L-Cysteine. O-Acetyl-L-serine + Hydrogen sulfide <=> L-Cysteine + Acetate (R00897, EC 2.5.1.47). Catalysed by cysteine synthase: cysK-1 (LBL_1148), cysK-2 (LBL_1278).

beta-Oxidation (module M00087, partly present)
1) Palmitoyl-CoA <=> trans-Hexadec-2-enoyl-CoA. Palmitoyl-CoA + FAD <=> trans-Hexadec-2-enoyl-CoA + FADH2 (R01279, EC 1.3.8.7). Catalysed by acyl-CoA dehydrogenase: LBL_0211, caiA-4 (LBL_0645), caiA-2 (LBL_1801), LBL_2512.
2) trans-Hexadec-2-enoyl-CoA <=> (S)-3-Hydroxyhexadecanoyl-CoA. Reaction R04738. No gene is listed for this step.
3) (S)-3-Hydroxyhexadecanoyl-CoA <=> 3-Oxopalmitoyl-CoA. Reaction R04737. No gene is listed for this step.
4) 3-Oxopalmitoyl-CoA <=> Tetradecanoyl-CoA + Acetyl-CoA. Tetradecanoyl-CoA + Acetyl-CoA <=> CoA + 3-Oxopalmitoyl-CoA (R03991, EC 2.3.1.16). Catalysed by acetyl-CoA acyltransferase: paaJ-3 (LBL_2014).
5) Tetradecanoyl-CoA <=> trans-Tetradec-2-enoyl-CoA. Tetradecanoyl-CoA + FAD <=> trans-Tetradec-2-enoyl-CoA + FADH2 (R03990, EC 1.3.8.7). Catalysed by acyl-CoA dehydrogenase: LBL_0211, caiA-4, caiA-2, LBL_2512.
6) trans-Tetradec-2-enoyl-CoA <=> (S)-3-Hydroxytetradecanoyl-CoA. Reaction R04740. No gene is listed for this step.
7) (S)-3-Hydroxytetradecanoyl-CoA <=> 3-Oxotetradecanoyl-CoA. Reaction R04739. No gene is listed for this step.
8) 3-Oxotetradecanoyl-CoA <=> Lauroyl-CoA + Acetyl-CoA. Lauroyl-CoA + Acetyl-CoA <=> CoA + 3-Oxotetradecanoyl-CoA (R03858, EC 2.3.1.16). Catalysed by acetyl-CoA acyltransferase: paaJ-3.
9) Lauroyl-CoA <=> 2-trans-Dodecenoyl-CoA. Lauroyl-CoA + FAD <=> 2-trans-Dodecenoyl-CoA + FADH2 (R03857, EC 1.3.8.7). Catalysed by acyl-CoA dehydrogenase: LBL_0211, caiA-4, caiA-2, LBL_2512.
10) 2-trans-Dodecenoyl-CoA <=> (S)-3-Hydroxydodecanoyl-CoA. Reaction R04170. No gene is listed for this step.
11) (S)-3-Hydroxydodecanoyl-CoA <=> 3-Oxododecanoyl-CoA. Reaction R04741. No gene is listed for this step.
12) 3-Oxododecanoyl-CoA <=> Decanoyl-CoA + Acetyl-CoA. Decanoyl-CoA + Acetyl-CoA <=> CoA + 3-Oxododecanoyl-CoA (R04742, EC 2.3.1.16). Catalysed by acetyl-CoA acyltransferase: paaJ-3.
13) Decanoyl-CoA <=> trans-Dec-2-enoyl-CoA. Decanoyl-CoA + FAD <=> trans-Dec-2-enoyl-CoA + FADH2 (R04754, EC 1.3.8.7). Catalysed by acyl-CoA dehydrogenase: LBL_0211, caiA-4, caiA-2, LBL_2512.
14) trans-Dec-2-enoyl-CoA <=> (S)-Hydroxydecanoyl-CoA. Reaction R04744. No gene is listed for this step.
15) (S)-Hydroxydecanoyl-CoA <=> 3-Oxodecanoyl-CoA. Reaction R04743. No gene is listed for this step.
16) 3-Oxodecanoyl-CoA <=> Octanoyl-CoA + Acetyl-CoA. Octanoyl-CoA + Acetyl-CoA <=> CoA + 3-Oxodecanoyl-CoA (R03778, EC 2.3.1.16). Catalysed by acetyl-CoA acyltransferase: paaJ-3.
17) Octanoyl-CoA <=> trans-Oct-2-enoyl-CoA. Octanoyl-CoA + FAD <=> trans-Oct-2-enoyl-CoA + FADH2 (R03777, EC 1.3.8.7). Catalysed by acyl-CoA dehydrogenase: LBL_0211, caiA-4, caiA-2, LBL_2512.
18) trans-Oct-2-enoyl-CoA <=> (S)-3-Hydroxyoctanoyl-CoA. Reaction R04746. No gene is listed for this step.
19) (S)-3-Hydroxyoctanoyl-CoA <=> 3-Oxooctanoyl-CoA. Reaction R04745. No gene is listed for this step.
20) 3-Oxooctanoyl-CoA <=> Hexanoyl-CoA + Acetyl-CoA. Hexanoyl-CoA + Acetyl-CoA <=> CoA + 3-Oxooctanoyl-CoA (R04747, EC 2.3.1.16). Catalysed by acetyl-CoA acyltransferase: paaJ-3.
21) Hexanoyl-CoA <=> trans-Hex-2-enoyl-CoA. Hexanoyl-CoA + FAD <=> trans-Hex-2-enoyl-CoA + FADH2 (R04751, EC 1.3.8.7). Catalysed by acyl-CoA dehydrogenase: LBL_0211, caiA-4, caiA-2, LBL_2512.
22) trans-Hex-2-enoyl-CoA <=> (S)-Hydroxyhexanoyl-CoA. Reaction R04749. No gene is listed for this step.
23) (S)-Hydroxyhexanoyl-CoA <=> 3-Oxohexanoyl-CoA. Reaction R04748. No gene is listed for this step.
24) 3-Oxohexanoyl-CoA <=> Butanoyl-CoA + Acetyl-CoA. Acetyl-CoA + Butanoyl-CoA <=> CoA + 3-Oxohexanoyl-CoA (R01177, EC 2.3.1.16, 2.3.1.9). Catalysed by acetyl-CoA C-acetyltransferase: paaJ-5 (LBL_0162), paaJ-2 (LBL_2507), paaJ-1 (LBL_2528); acetyl-CoA acyltransferase: paaJ-3.
25) Butanoyl-CoA <=> Crotonoyl-CoA. Butanoyl-CoA + FAD <=> FADH2 + Crotonoyl-CoA (R01175, EC 1.3.8.7). Catalysed by acyl-CoA dehydrogenase: LBL_0211, caiA-4, caiA-2, LBL_2512.
26) Crotonoyl-CoA <=> (S)-3-Hydroxybutanoyl-CoA. (S)-3-Hydroxybutanoyl-CoA <=> Crotonoyl-CoA + H2O (R03026, EC 4.2.1.150). Catalysed by short-chain-enoyl-CoA hydratase: LBL_0903, caiD-2 (LBL_1614).
27) (S)-3-Hydroxybutanoyl-CoA <=> Acetoacetyl-CoA. Reaction R01975. No gene is listed for this step.
28) Acetoacetyl-CoA <=> Acetyl-CoA. 2 Acetyl-CoA <=> CoA + Acetoacetyl-CoA (R00238, EC 2.3.1.16, 2.3.1.9). Catalysed by acetyl-CoA C-acetyltransferase: paaJ-5, paaJ-2, paaJ-1; acetyl-CoA acyltransferase: paaJ-3.

Cobalamin biosynthesis, anaerobic, uroporphyrinogen III => sirohydrochlorin => cobyrinate a,c-diamide (module M00924, partly present)
1) Uroporphyrinogen III <=> Precorrin 2. 2 S-Adenosyl-L-methionine + Uroporphyrinogen III <=> 2 S-Adenosyl-L-homocysteine + Precorrin 2 (R03194, EC 2.1.1.107). Catalysed by uroporphyrin-III C-methyltransferase: LBL_0232.
2) Precorrin 2 <=> Sirohydrochlorin. Precorrin 2 + NAD+ <=> Sirohydrochlorin + NADH + H+ (R03947, EC 1.3.1.76). Catalysed by precorrin-2 dehydrogenase: cysG (LBL_0233).
3) Sirohydrochlorin <=> Cobalt-sirohydrochlorin. Sirohydrochlorin + Cobalt ion <=> Cobalt-sirohydrochlorin + 2 H+ (R05807, EC 4.99.1.3). Catalysed by sirohydrochlorin cobaltochelatase: LBL_4192.
4) Cobalt-sirohydrochlorin <=> Cobalt-factor III. Cobalt-sirohydrochlorin + S-Adenosyl-L-methionine <=> Cobalt-factor III + S-Adenosyl-L-homocysteine (R05808, EC 2.1.1.151). Catalysed by precorrin-2/cobalt-factor-2 C20-methyltransferase: cobF (LBL_4198).
5) Cobalt-factor III <=> Cobalt-precorrin 4. S-Adenosyl-L-methionine + Cobalt-factor III + Reduced acceptor <=> S-Adenosyl-L-homocysteine + Cobalt-precorrin 4 + Acceptor (R11580, EC 2.1.1.272). Catalysed by precorrin-3B C17-methyltransferase / cobalt-factor III methyltransferase: cobJ (LBL_4200).
6) Cobalt-precorrin 4 <=> Cobalt-precorrin 5A. Cobalt-precorrin 4 + S-Adenosyl-L-methionine <=> Cobalt-precorrin 5A + S-Adenosyl-L-homocysteine (R05810, EC 2.1.1.271). Catalysed by precorrin-4/cobalt-precorrin-4 C11-methyltransferase: cobM (LBL_4201).
7) Cobalt-precorrin 5A <=> Cobalt-precorrin 5B. Cobalt-precorrin 5A + H2O <=> Cobalt-precorrin 5B + Acetaldehyde (R07772, EC 3.7.1.12). Catalysed by cobalt-precorrin 5A hydrolase: cbiG (LBL_4199).
8) Cobalt-precorrin 5B <=> Cobalt-precorrin 6. Cobalt-precorrin 5B + S-Adenosyl-L-methionine <=> Cobalt-precorrin 6 + S-Adenosyl-L-homocysteine (R07773, EC 2.1.1.195). Catalysed by cobalt-precorrin-5B (C1)-methyltransferase: cbiD (LBL_4195).
9) Cobalt-precorrin 6 <=> Cobalt-dihydro-precorrin 6. Reaction R05812. No gene is listed for this step.
10) Cobalt-dihydro-precorrin 6 <=> Cobalt-precorrin 7. Cobalt-dihydro-precorrin 6 + S-Adenosyl-L-methionine <=> Cobalt-precorrin 7 + S-Adenosyl-L-homocysteine + CO2 (R07774, EC 2.1.1.196). Catalysed by precorrin-6B C5,15-methyltransferase / cobalt-precorrin-6B C5,C15-methyltransferase: cobL (LBL_4197).
11) Cobalt-precorrin 7 <=> Cobalt-precorrin 8. Cobalt-precorrin 7 + S-Adenosyl-L-methionine <=> Cobalt-precorrin 8 + S-Adenosyl-L-homocysteine (R07775, EC 2.1.1.289). Catalysed by precorrin-6B C5,15-methyltransferase / cobalt-precorrin-6B C5,C15-methyltransferase: cobL.
12) Cobalt-precorrin 8 <=> Cobyrinate (R05814, EC 5.4.99.60). Catalysed by precorrin-8X/cobalt-precorrin-8 methylmutase: cobH (LBL_4196).
13) Cobyrinate <=> Cob(II)yrinate a,c diamide. Cobyrinate + 2 L-Glutamine + 2 ATP + 2 H2O <=> Cob(II)yrinate a,c diamide + 2 L-Glutamate + 2 ADP + 2 Orthophosphate (R05815, EC 6.3.5.11). Catalysed by cobyrinic acid a,c-diamide synthase: cobB (LBL_4203).

Tetrahydrofolate biosynthesis, GTP => THF (module M00126, partly present)
1) GTP <=> Formamidopyrimidine nucleoside triphosphate. Reaction R00428 (folE), as in step 1 of module M00988.
2) Formamidopyrimidine nucleoside triphosphate <=> 2,5-Diaminopyrimidine nucleoside triphosphate. Reaction R05046 (folE), as in step 2 of module M00988.
3) 2,5-Diaminopyrimidine nucleoside triphosphate <=> 2,5-Diamino-6-(5'-triphosphoryl-3',4'-trihydroxy-2'-oxopentyl)-amino-4-oxopyrimidine. Reaction R05048 (folE), as in step 3 of module M00988.
4) 2,5-Diamino-6-(5'-triphosphoryl-3',4'-trihydroxy-2'-oxopentyl)-amino-4-oxopyrimidine <=> 7,8-Dihydroneopterin 3'-triphosphate. Reaction R04639 (folE), as in step 4 of module M00988.
5) 7,8-Dihydroneopterin 3'-triphosphate <=> Dihydroneopterin phosphate. Reaction R04638. No gene is listed for this step.
6) Dihydroneopterin phosphate <=> 7,8-Dihydroneopterin. Reaction R04621. No gene is listed for this step.
- Alternative to steps 5-6: 7,8-Dihydroneopterin 3'-triphosphate <=> 7,8-Dihydroneopterin. 7,8-Dihydroneopterin 3'-triphosphate + 3 H2O <=> 7,8-Dihydroneopterin + 3 Orthophosphate (R04620, EC 3.1.3.1). Catalysed by alkaline phosphatase D: phoD (LBL_0145).
7) 7,8-Dihydroneopterin <=> 6-(Hydroxymethyl)-7,8-dihydropterin. Reaction R03504. No gene is listed for this step.
8) 6-(Hydroxymethyl)-7,8-dihydropterin <=> 6-Hydroxymethyl-7,8-dihydropterin diphosphate. ATP + 6-(Hydroxymethyl)-7,8-dihydropterin <=> AMP + 6-Hydroxymethyl-7,8-dihydropterin diphosphate (R03503, EC 2.7.6.3). Catalysed by 2-amino-4-hydroxy-6-hydroxymethyldihydropteridine diphosphokinase: folK (LBL_2730).
9) From the product of step 7: 6-(Hydroxymethyl)-7,8-dihydropterin <=> Dihydropteroate. 6-(Hydroxymethyl)-7,8-dihydropterin + 4-Aminobenzoate <=> Dihydropteroate + H2O (R03066, EC 2.5.1.15). Catalysed by dihydropteroate synthase type 2: folP (LBL_2999).
10) From the product of step 8: 6-Hydroxymethyl-7,8-dihydropterin diphosphate <=> Dihydropteroate. 6-Hydroxymethyl-7,8-dihydropterin diphosphate + 4-Aminobenzoate <=> Diphosphate + Dihydropteroate (R03067, EC 2.5.1.15). Catalysed by dihydropteroate synthase type 2: folP.
11) Dihydropteroate <=> Dihydrofolate. ATP + Dihydropteroate + L-Glutamate <=> ADP + Orthophosphate + Dihydrofolate (R02237, EC 6.3.2.12, 6.3.2.17). Catalysed by dihydrofolate synthase / folylpolyglutamate synthase: folC (LBL_0778).
12) Dihydrofolate <=> Tetrahydrofolate. Reaction R00936 or R00939. No gene is listed for this step.

Histidine biosynthesis, PRPP => histidine (module M00026, partly present)
1) 5-Phospho-alpha-D-ribose 1-diphosphate <=> 1-(5-Phospho-D-ribosyl)-ATP. 1-(5-Phospho-D-ribosyl)-ATP + Diphosphate <=> ATP + 5-Phospho-alpha-D-ribose 1-diphosphate (R01071, EC 2.4.2.17). Catalysed by ATP phosphoribosyltransferase: hisG (LBL_2095); ATP phosphoribosyltransferase regulatory subunit: LBL_0388.
2) 1-(5-Phospho-D-ribosyl)-ATP <=> Phosphoribosyl-AMP. 1-(5-Phospho-D-ribosyl)-ATP + H2O <=> Phosphoribosyl-AMP + Diphosphate (R04035, EC 3.6.1.31). Catalysed by phosphoribosyl-ATP pyrophosphohydrolase: LBL_2606.
3) Phosphoribosyl-AMP <=> 5-(5-Phospho-D-ribosylaminoformimino)-1-(5-phosphoribosyl)-imidazole-4-carboxamide. Phosphoribosyl-AMP + H2O <=> 5-(5-Phospho-D-ribosylaminoformimino)-1-(5-phosphoribosyl)-imidazole-4-carboxamide (R04037, EC 3.5.4.19). Catalysed by phosphoribosyl-AMP cyclohydrolase: hisI (LBL_2445).
4) 5-(5-Phospho-D-ribosylaminoformimino)-1-(5-phosphoribosyl)-imidazole-4-carboxamide <=> N-(5'-Phospho-D-1'-ribulosylformimino)-5-amino-1-(5''-phospho-D-ribosyl)-4-imidazolecarboxamide (R04640, EC 5.3.1.16). Catalysed by phosphoribosylformimino-5-aminoimidazole carboxamide ribotide isomerase: hisA (LBL_0032).
5) N-(5'-Phospho-D-1'-ribulosylformimino)-5-amino-1-(5''-phospho-D-ribosyl)-4-imidazolecarboxamide <=> D-erythro-1-(Imidazol-4-yl)glycerol 3-phosphate. N-(5'-Phospho-D-1'-ribulosylformimino)-5-amino-1-(5''-phospho-D-ribosyl)-4-imidazolecarboxamide + L-Glutamine <=> D-erythro-1-(Imidazol-4-yl)glycerol 3-phosphate + 1-(5'-Phosphoribosyl)-5-amino-4-imidazolecarboxamide + L-Glutamate (R04558, EC 4.3.2.10). Catalysed by imidazole glycerol-phosphate synthase subunit HisF: hisF-2 (LBL_1212), hisF-1 (LBL_1878); imidazole glycerol-phosphate synthase subunit HisH: hisH-1 (LBL_0033), hisH-2 (LBL_1211).
6) D-erythro-1-(Imidazol-4-yl)glycerol 3-phosphate <=> 3-(Imidazol-4-yl)-2-oxopropyl phosphate. D-erythro-1-(Imidazol-4-yl)glycerol 3-phosphate <=> 3-(Imidazol-4-yl)-2-oxopropyl phosphate + H2O (R03457, EC 4.2.1.19). Catalysed by imidazoleglycerol-phosphate dehydratase: hisB (LBL_0034).
7) 3-(Imidazol-4-yl)-2-oxopropyl phosphate <=> L-Histidinol phosphate. L-Histidinol phosphate + 2-Oxoglutarate <=> 3-(Imidazol-4-yl)-2-oxopropyl phosphate + L-Glutamate (R03243, EC 2.6.1.9). Catalysed by histidinol-phosphate aminotransferase: hisC (LBL_2212).
8) L-Histidinol phosphate <=> L-Histidinol. Reaction R03013. No gene is listed for this step.
9) L-Histidinol <=> L-Histidinal. L-Histidinol + NAD+ <=> L-Histidinal + NADH + H+ (R03012, EC 1.1.1.23). Catalysed by histidinol dehydrogenase: hisD (LBL_1887).
10) L-Histidinal <=> L-Histidine. L-Histidinal + H2O + NAD+ <=> L-Histidine + NADH + H+ (R01163, EC 1.1.1.23). Catalysed by histidinol dehydrogenase: hisD.
